One subsystem of 41202.12 (emmamglass/ProbioticsAndWomensHealth), a genome-scale metabolic model of Ewingella americana: 9 reactions and 34 genes.
The model file names no subsystems; reactions are grouped by the subsystem or pathway that their identifiers have in BiGG, VMH, KEGG or MetaCyc, so a group may be only a fragment of its pathway.
Identifiers like mno:Mnod_1799 are KEGG genes, often of other species, which seem to stand in for this genome's matching genes.

1. ATP:selenate adenylyltransferase, EC 2.7.7.4
   Selenate + ATP <-> Adenylylselenate + PPi  (cytosol)
   Genes: mno:Mnod_1799 or alus:STSP2_00020 or rop:ROP_09870 or wsu:WS1008 or bju:BJ6T_83700 or mtea:DK419_27425 or nio:NITINOP_1277 or eame:GXP68_16990 or sno:Snov_3279 or pva:Pvag_2448 or eame:GXP68_16995

2. Hydrogen selenide:NADP+ oxidoreductase, EC 1.8.1.-, 1.8.1.9
   Selenite + 3 NADPH + 4 H+ <-> 3 H2O + 3 NADP + Selenide  (cytosol)
   Genes: syne:Syn6312_3722 or sali:L593_11230 or goq:ACH46_10195 or eame:GXP68_13800 or chy:CHY_0560 or hdl:HALDL1_09755 or hjt:DVR14_15190

3. Selenide,Water Dikinase, EC 2.7.9.3
   H2O + ATP + Selenide <-> Phosphate + AMP + H+ + Selenophosphate  (cytosol)
   Genes: spiu:SPICUR_01395

4. Selenocysteine synthase, EC 2.9.1.1
   Selenophosphate + L-Seryl-tRNA(Sec) <-> L-Selenocysteinyl-tRNA(Sec) + Phosphate + 2 H+  (cytosol)
   Genes: eame:GXP68_18635

5. methaneselenol:NADP+ oxidoreductase, EC 1.8.1.9
   Methylselenic acid + 2 NADPH + 3 H+ <-> Methaneselenol + 2 H2O + 2 NADP  (cytosol)
   Genes: syne:Syn6312_3722 or sali:L593_11230 or goq:ACH46_10195 or eame:GXP68_13800 or chy:CHY_0560 or hdl:HALDL1_09755 or hjt:DVR14_15190

6. Selenomethionine methanethiol-lyase (deaminating), EC 4.4.1.1, 4.4.1.11
   Selenomethionine + H2O <-> Methaneselenol + NH3 + 2-Oxobutyrate  (cytosol)
   Genes: cbi:CLJ_B0032 or eame:GXP68_00905

7. O-phosphorylhomoserine phosphate-lyase (adding selenocysteine), EC 2.5.1.48
   O-Phosphorylhomoserine + Selenocysteine <-> Phosphate + Selenocystathionine  (cytosol)
   Genes: eame:GXP68_20605

8. Selenocystathionine L-homocysteine-lyase (deaminating), EC 4.4.1.8
   Selenocystathionine + H2O <-> Selenohomocysteine + NH3 + Pyruvate  (cytosol)
   Genes: pci:PCH70_24310 or eame:GXP68_10810 or eame:GXP68_09980 or eame:GXP68_09560 or tta:Theth_1508 or eame:GXP68_02310

9. 5-methyltetrahydropteroyltri-L-glutamate:L-selenohomocysteine Se-methyltransferase, EC 2.1.1.13, 2.1.1.14
   5-Methyltetrahydropteroyltri-L-glutamate + Selenohomocysteine <-> Tetrahydropteroyltri-L-glutamate + Selenomethionine  (cytosol)
   Genes: eame:GXP68_01700 or gry:D7I44_01340 or eame:GXP68_20000 or eame:GXP68_22435 or daa:AKL17_2636

Subsystem: Selenocompound metabolism